Cardiolipin Biosynthesis CL(13:0/13:0/a-13:0/19:0) (SMP0303246)

Organism: Mus musculus
Category: Metabolite Pathway / Metabolic

Description
Cardiolipin (CL) is an important component of the inner mitochondrial membrane where it constitutes about 20% of the total lipid composition. It is essential for the optimal function of numerous enzymes that are involved in mitochondrial energy metabolism (Wikipedia). Cardiolipin biosynthesis occurs mainly in the mitochondria, but there also exists an alternative synthesis route for CDP-diacylglycerol that takes place in the endoplasmic reticulum. This second route may supplement this pathway. All membrane-localized enzymes are coloured dark green in the image. First, dihydroxyacetone phosphate (or glycerone phosphate) from glycolysis is used by the cytosolic enzyme glycerol-3-phosphate dehydrogenase [NAD(+)] to synthesize sn-glycerol 3-phosphate. Second, the mitochondrial outer membrane enzyme glycerol-3-phosphate acyltransferase esterifies an acyl-group to the sn-1 position of sn-glycerol 3-phosphate to form 1-acyl-sn-glycerol 3-phosphate (lysophosphatidic acid or LPA). Third, the enzyme 1-acyl-sn-glycerol-3-phosphate acyltransferase converts LPA into phosphatidic acid (PA or 1,2-diacyl-sn-glycerol 3-phosphate) by esterifying an acyl-group to the sn-2 position of the glycerol backbone. PA is then transferred to the inner mitochondrial membrane to continue cardiolipin synthesis. Fourth, magnesium-dependent phosphatidate cytidylyltransferase catalyzes the conversion of PA into CDP-diacylglycerol. Fifth, CDP-diacylglycerol--glycerol-3-phosphate 3-phosphatidyltransferase synthesizes phosphatidylglycerophosphate (PGP). Sixth, phosphatidylglycerophosphatase and protein-tyrosine phosphatase dephosphorylates PGP to form phosphatidylglycerol (PG). Last, cardiolipin synthase catalyzes the synthesis of cardiolipin by transferring a phosphatidyl group from a second CDP-diacylglycerol to PG. It requires a divalent metal cation cofactor.

Proteins
Glycerol-3-phosphate dehydrogenase [NAD(+)], cytoplasmic (Gpd1, P13707); Glycerol-3-phosphate dehydrogenase [NAD(+)], cytoplasmic (Gpd1, Q5DTS5); 1-Acyl-sn-glycerol-3-phosphate acyltransferase epsilon (Agpat5, Q9D1E8); 1-acyl-sn-glycerol-3-phosphate acyltransferase epsilon (Agpat5, Q8CGN6); Phosphatidate cytidylyltransferase 2 (Cds2, Q99L43); Phosphatidate cytidylyltransferase 2 (Cds2, Q6NSU1); CDP-diacylglycerol--glycerol-3-phosphate 3-phosphatidyltransferase, mitochondrial (Pgs1, Q8BHF7); CDP-diacylglycerol--glycerol-3-phosphate 3-phosphatidyltransferase, mitochondrial (Pgs1, Q8R4R7); Phosphatidylglycerophosphatase and protein-tyrosine phosphatase 1 (Ptpmt1, Q66GT5); Phosphatidylglycerophosphatase and protein-tyrosine phosphatase 1 (Ptpmt1, Q9D622); Glycerol-3-phosphate acyltransferase; Cardiolipin synthase

Genes in the diagram
Gpam, Crls1

Metabolites
Coenzyme A; Cytidine monophosphate; Cytidine triphosphate; Dihydroxyacetone phosphate; Glycerol 3-phosphate; Hydrogen Ion; NAD; NADH; PG(16:0/16:0); Phosphate; Pyrophosphate; Tridecanoyl-CoA; Water

Reactions among these elements
1. Dihydroxyacetone phosphate + NADH => Glycerol 3-phosphate + NAD; enzyme: Glycerol-3-phosphate dehydrogenase [NAD(+)], cytoplasmic (Gpd1)

References
PMID 3027100, PMID 3755721, PMID 3015943, PMID 1721057, PMID 16682971, PMID 16141072